# Amino sugar and nucleotide sugar metabolism - Alteromonas australica DE170
KEGG pathway aaus00520
Organism: Alteromonas australica DE170 (Prokaryotes > Bacteria > other Gammaproteobacteria > Alteromonas)
Derived from the reference map by orthology, which does not show that the pathway is active here.
Class: Metabolism > Carbohydrate metabolism

UDP-Glc biosynthesis, Glc => UDP-Glc (module M00549, complete in this genome):
Step 1: alpha-D-Glucose => alpha-D-Glucose 6-phosphate. ATP + alpha-D-Glucose <=> ADP + alpha-D-Glucose 6-phosphate (R01786, EC 2.7.1.2). Catalysed by glucokinase: glk (EP12_12175).
Step 2: alpha-D-Glucose 6-phosphate <=> D-Glucose 1-phosphate. D-Glucose 1-phosphate <=> alpha-D-Glucose 6-phosphate (R00959, EC 5.4.2.2). Catalysed by phosphoglucomutase: EP12_07855.
Step 3: D-Glucose 1-phosphate <=> UDP-glucose. UTP + D-Glucose 1-phosphate <=> Diphosphate + UDP-glucose (R00289, EC 2.7.7.9). Catalysed by UTP--glucose-1-phosphate uridylyltransferase: EP12_04685.

GDP-Man biosynthesis, Fru-6P => GDP-Man (module M01000, complete in this genome):
Step 1: D-Fructose 6-phosphate <=> D-Mannose 6-phosphate. D-Mannose 6-phosphate <=> D-Fructose 6-phosphate (R00772, EC 5.3.1.8). Catalysed by mannose-1-phosphate guanylyltransferase / mannose-6-phosphate isomerase: cpsB (EP12_08230).
Step 2: D-Mannose 6-phosphate <=> D-Mannose 1-phosphate (R01818, EC 5.4.2.8). Catalysed by phosphomannomutase: EP12_09695.
Step 3: D-Mannose 1-phosphate <=> GDP-mannose. GTP + D-Mannose 1-phosphate <=> Diphosphate + GDP-mannose (R00885, EC 2.7.7.13). Catalysed by mannose-1-phosphate guanylyltransferase: cpsB (EP12_17400), cpsB.

UDP-Gal biosynthesis, Gal => UDP-Gal (module M00554, complete in this genome):
Step 1: alpha-D-Galactose => alpha-D-Galactose 1-phosphate. ATP + alpha-D-Galactose <=> ADP + alpha-D-Galactose 1-phosphate (R01092, EC 2.7.1.6). Catalysed by galactokinase: EP12_01115.
Step 2: alpha-D-Galactose 1-phosphate <=> UDP-alpha-D-galactose. UDP-glucose + alpha-D-Galactose 1-phosphate <=> D-Glucose 1-phosphate + UDP-alpha-D-galactose (R00955, EC 2.7.7.12). Catalysed by UDPglucose--hexose-1-phosphate uridylyltransferase: EP12_01110.

UDP-GlcA/GalA biosynthesis, UDP-Glc => UDP-GlcA => UDP-GalA (module M00999, complete in this genome):
Step 1: UDP-glucose => UDP-glucuronate. UDP-glucose + H2O + 2 NAD+ <=> UDP-glucuronate + 2 NADH + 2 H+ (R00286, EC 1.1.1.22). Catalysed by UDPglucose 6-dehydrogenase: EP12_17280.
Step 2: UDP-glucuronate <=> UDP-D-galacturonate (R01385, EC 5.1.3.6). Catalysed by UDP-glucuronate 4-epimerase: EP12_07600.

Further reactions:
- D-Glucosamine 6-phosphate <=> alpha-D-Glucosamine 1-phosphate. alpha-D-Glucosamine 1-phosphate <=> D-Glucosamine 6-phosphate (R02060, EC 5.4.2.10). Catalysed by phosphoglucosamine mutase: glmM (EP12_09395).
- UDP-N-acetyl-alpha-D-glucosamine => UDP-N-acetyl-3-(1-carboxyvinyl)-D-glucosamine. Phosphoenolpyruvate + UDP-N-acetyl-alpha-D-glucosamine <=> UDP-N-acetyl-3-(1-carboxyvinyl)-D-glucosamine + Orthophosphate (R00660, EC 2.5.1.7). Catalysed by UDP-N-acetylglucosamine 1-carboxyvinyltransferase: EP12_03990.
- 1,6-Anhydro-N-acetyl-beta-muramate => N-Acetylmuramic acid 6-phosphate. ATP + 1,6-Anhydro-N-acetyl-beta-muramate + H2O <=> ADP + N-Acetylmuramic acid 6-phosphate (R12755, EC 2.7.1.170). Catalysed by anhydro-N-acetylmuramic acid kinase: EP12_15690.
- UDP-glucose <=> UDP-alpha-D-galactose (R00291, EC 5.1.3.2). Catalysed by UDP-glucose 4-epimerase: EP12_04630.
- N-Acetyl-D-glucosamine 6-phosphate => D-Glucosamine 6-phosphate. N-Acetyl-D-glucosamine 6-phosphate + H2O <=> D-Glucosamine 6-phosphate + Acetate (R02059, EC 3.5.1.25). Catalysed by N-acetylglucosamine-6-phosphate deacetylase: EP12_04320.
- N-Acetyl-D-glucosamine => N-Acetyl-D-glucosamine 6-phosphate. Protein N(pi)-phospho-L-histidine + N-Acetyl-D-glucosamine <=> Protein histidine + N-Acetyl-D-glucosamine 6-phosphate (R05199, EC 2.7.1.193). Catalysed by sugar PTS system EIIA component: EP12_07905.
- Chitobiose => N-Acetyl-D-glucosamine. Chitobiose + H2O <=> 2 N-Acetyl-D-glucosamine (R00022, EC 3.2.1.52). Catalysed by beta-N-acetylhexosaminidase: EP12_02755.
- N-Acetylmuramate => N-Acetylmuramic acid 6-phosphate. N-Acetylmuramate + Protein N(pi)-phospho-L-histidine <=> N-Acetylmuramic acid 6-phosphate + Protein histidine (R08559, EC 2.7.1.192). Catalysed by sugar PTS system EIIA component: EP12_07905.
- alpha-D-Glucose 6-phosphate <=> beta-D-Fructose 6-phosphate (R02740, EC 5.3.1.9). Catalysed by glucose-6-phosphate isomerase: EP12_15300.
- alpha-D-Glucose 6-phosphate <=> D-Fructose 6-phosphate (R13199, EC 5.3.1.9). Catalysed by glucose-6-phosphate isomerase: EP12_15300.
- D-Glucose 1-phosphate <=> ADP-glucose. ATP + D-Glucose 1-phosphate <=> Diphosphate + ADP-glucose (R00948, EC 2.7.7.27). Catalysed by glucose-1-phosphate adenylyltransferase: glgC (EP12_08470).
- 1,4-beta-D-Xylan => D-Xylose. D-Xylose + 1,4-beta-D-Xylan <=> 1,4-beta-D-Xylan + H2O (R01433, EC 3.2.1.37). Catalysed by xylan 1,4-beta-xylosidase: EP12_14470.
- D-Fructose => D-Fructose 6-phosphate. ATP + D-Fructose <=> ADP + D-Fructose 6-phosphate (R00760, EC 2.7.1.4). Catalysed by fructokinase: EP12_18225.
- D-Glucose => alpha-D-Glucose 6-phosphate. Protein N(pi)-phospho-L-histidine + D-Glucose <=> Protein histidine + alpha-D-Glucose 6-phosphate (R02738, EC 2.7.1.199). Catalysed by sugar PTS system EIIA component: EP12_07905.

Other genes on the map:
- EP12_05245: oxidoreductase [K13016; EC 1.1.1.335]
- EP12_05170: hypothetical protein [K13019; EC 5.1.3.23]
- EP12_05095: UDP-N-acetylglucosamine 4,6-dehydratase [K15894; EC 4.2.1.115]
- EP12_05115: hypothetical protein [K15897; EC 3.6.1.57]
- EP12_05105: NeuA [K15899; EC 2.7.7.81]

Compounds on the reference map, across all species:
UDP-glucose; D-Glucose; UDP-N-acetyl-alpha-D-glucosamine; UDP-alpha-D-galactose; D-Fructose 6-phosphate; D-Fructose; GDP-mannose; D-Glucose 1-phosphate; CMP-N-acetylneuraminate; N-Acetyl-D-glucosamine; D-Mannose; UDP-glucuronate; D-Xylose; UDP-D-xylose; D-Glucuronate; UDP-N-acetyl-D-galactosamine; D-Arabinose; L-Arabinose; alpha-D-Glucose; N-Acetylneuraminate; D-Mannose 6-phosphate; GDP-L-fucose; D-Glucosamine; D-Galacturonate; D-Glucosamine 6-phosphate; N-Acetyl-D-glucosamine 6-phosphate; GDP-glucose; alpha-D-Galactose 1-phosphate; Chitin; ADP-glucose; CDP-glucose; UDP-D-galacturonate; D-Mannose 1-phosphate; N-Acetyl-D-mannosamine; alpha-D-Glucose 6-phosphate; Pectin; Chitosan; UDP-L-arabinose; GDP-D-mannuronate; alpha-D-Galactose; Ferricytochrome b5; Ferrocytochrome b5; L-Fucose; UDP-N-acetylmuramate; N-Acetyl-D-galactosamine; UDP-N-acetyl-D-mannosamine; CDP-4-dehydro-6-deoxy-D-glucose; GDP-4-dehydro-6-deoxy-D-mannose; UDP-apiose; Chitobiose; CDP-abequose; UDP-L-rhamnose; GDP-L-galactose; 1,4-beta-D-Xylan; Arabinan; N-Acetylmuramate; GDP-6-deoxy-D-talose; L-Fucose 1-phosphate; GDP-6-deoxy-D-mannose; N-Glycoloyl-neuraminate; CDP-3,6-dideoxy-D-glucose; CDP-3,6-dideoxy-D-mannose; CMP-N-glycoloylneuraminate; UDP-alpha-D-galactofuranose; beta-L-Arabinose 1-phosphate; 1-Phospho-alpha-D-galacturonate; UDP-4-dehydro-6-deoxy-D-glucose; N-Acetyl-D-mannosamine 6-phosphate; CDP-4-dehydro-3,6-dideoxy-D-glucose; N-Acetyl-alpha-D-glucosamine 1-phosphate; UDP-N-acetyl-2-amino-2-deoxy-D-glucuronate; UDP-2-acetamido-4-dehydro-2,6-dideoxyglucose; UDP-2-acetamido-4-amino-2,4,6-trideoxy-alpha-D-glucose; UDP-N-acetyl-3-(1-carboxyvinyl)-D-glucosamine; D-Glucuronate 1-phosphate; D-Glucosaminide; alpha-D-Glucosamine 1-phosphate; UDP-N-acetyl-D-mannosaminouronate; N-Acetylneuraminate 9-phosphate; D-Galactosamine 6-phosphate; UDP-6-sulfoquinovose; UDP-N-acetyl-D-galactosaminuronic acid; GDP-L-gulose; UDP-L-Ara4N; UDP-L-Ara4FN; UDP-L-Ara4O; Undecaprenyl phosphate alpha-L-Ara4FN; Undecaprenyl phosphate alpha-L-Ara4N; alpha-D-Arabinopyranose 1-phosphate; N-Acetylmuramic acid 6-phosphate; GDP-D-arabinopyranose; CDP-4-dehydro-3,6-dideoxy-D-glucose epimer; CDP-ascarylose; UDP-4-keto-rhamnose; N-Acetyl-alpha-D-galactosamine 1-phosphate; UDP-L-arabinofuranose; UDP-2,3-diacetamido-2,3-dideoxy-alpha-D-glucuronate; UDP-2,3-diacetamido-2,3-dideoxy-alpha-D-mannuronate; 1,6-Anhydro-N-acetyl-beta-muramate; UDP-2-acetamido-2,6-dideoxy-beta-L-arabino-hexos-4-ulose; UDP-4-amino-4,6-dideoxy-N-acetyl-beta-L-altrosamine; UDP-2,4-bis(acetamido)-2,4,6-trideoxy-beta-L-altropyranose; 2,4-Bis(acetamido)-2,4,6-trideoxy-beta-L-altropyranose; Pseudaminic acid; CMP-pseudaminic acid; UDP-N,N'-diacetylbacillosamine; UDP-2-acetamido-3-amino-2,3-dideoxy-alpha-D-glucuronate; UDP-2-acetamido-2-deoxy-alpha-D-ribo-hex-3-uluronate; N,N'-Diacetyllegionaminate; CMP-N,N'-diacetyllegionaminate; 2,4-Diacetamido-2,4,6-trideoxy-D-mannopyranose; GDP-4-amino-4,6-dideoxy-alpha-D-mannose; GDP-4-acetamido-4,6-dideoxy-alpha-D-mannose; 3-Deoxy-D-glycero-D-galacto-non-2-ulopyranosonate; N-Acetylmuramic acid alpha-1-phosphate; 3-Deoxy-D-glycero-D-galacto-non-2-ulopyranosonate 9-phosphate; CMP-3-deoxy-D-glycero-D-galacto-non-2-ulopyranosonate; alpha-D-Galactosamine 1-phosphate

Modules complete in this genome:
- UDP-Glc biosynthesis, Glc => UDP-Glc (M00549)
- UDP-Gal biosynthesis, Gal => UDP-Gal (M00554)
- UDP-GlcA/GalA biosynthesis, UDP-Glc => UDP-GlcA => UDP-GalA (M00999)
- GDP-Man biosynthesis, Fru-6P => GDP-Man (M01000)

Related pathways:
- Glycolysis / Gluconeogenesis; Pentose and glucuronate interconversions; Fructose and mannose metabolism; Galactose metabolism; Ascorbate and aldarate metabolism; Starch and sucrose metabolism; Polyketide sugar unit biosynthesis; Acarbose and validamycin biosynthesis; Lipopolysaccharide biosynthesis; Peptidoglycan biosynthesis
